One subsystem of genome-scale metabolic model for Pseudomonas aeruginosa PAO1 (medeirosfilho1/Integration-paeruginosa), a genome-scale metabolic model of Pseudomonas aeruginosa PAO1: 21 reactions and 19 genes.

reaction | equation | compartment | EC | gene rule | PMID
4-Hydroxy-2-oxoglutarate glyoxylate-lyase | Pyruvate + Glyoxalate ⇌ 4-Hydroxy-2-oxoglutarate | cytosol | 4.1.3.16, 4.1.3.42 | (PA3131) or (PA3181) | -
D-Glucose-6-phosphate:NADP+ 1-oxoreductase | NADPH + H+ + 6-phospho-D-glucono-1-5-lactone ⇌ NADP + D-glucose-6-phosphate | cytosol | 1.1.1.363, 1.1.1.49 | (zwf) or (PA5439) | -
ATP:D-ribose 5-phosphotransferase | ATP + D-Ribose → ADP + ribose-5-phosphate | cytosol | 2.7.1.15 | rbsK | -
ATP:D-ribose-5-phosphate pyrophosphotransferase | ATP + ribose-5-phosphate ⇌ AMP + PRPP | cytosol | 2.7.6.1 | prs | -
D-Ribose-5-phosphate ketol-isomerase | ribose-5-phosphate ⇌ D-Ribulose5-phosphate | cytosol | 5.3.1.6 | rpiA | -
D-Ribulose-5-phosphate 3-epimerase | D-Ribulose5-phosphate ⇌ D-Xylulose5-phosphate | cytosol | 5.1.3.1 | rpe | -
D-Fructose 6-phosphate:D-glyceraldehyde-3-phosphate glycolaldehyde | D-fructose-6-phosphate + Glyceraldehyde3-phosphate ⇌ D-Xylulose5-phosphate + D-Erythrose4-phosphate | cytosol | 2.2.1.1 | tktA | -
Sedoheptulose-7-phosphate:D-glyceraldehyde-3-phosphate | ribose-5-phosphate + D-Xylulose5-phosphate ⇌ Glyceraldehyde3-phosphate + Sedoheptulose7-phosphate | cytosol | 2.2.1.1 | tktA | -
Sedoheptulose-7-phosphate:D-glyceraldehyde-3-phosphate | D-fructose-6-phosphate + D-Erythrose4-phosphate ⇌ Glyceraldehyde3-phosphate + Sedoheptulose7-phosphate | cytosol | 2.2.1.2 | tal | -
2-dehydro-3-deoxy-D-gluconate-6-phosphate | Pyruvate + Glyceraldehyde3-phosphate ⇌ 2-Keto-3-deoxy-6-phosphogluconate | cytosol | 4.1.2.-, 4.1.2.14 | (PA3131) or (PA3181) | -
ATP:D-Gluconate 6-phosphotransferase | ATP + GLCN → ADP + 6-Phospho-D-gluconate | cytosol | 2.7.1.12 | PA2321 | -
6-Phospho-D-gluconate hydro-lyase | 6-Phospho-D-gluconate → H2O + 2-Keto-3-deoxy-6-phosphogluconate | cytosol | 4.2.1.12 | edd | -
6-Phospho-D-glucono-1,5-lactone lactonohydrolase | H2O + 6-phospho-D-glucono-1-5-lactone → H+ + 6-Phospho-D-gluconate | cytosol | 3.1.1.31 | pgl | -
ATP:2-dehydro-D-gluconate 6-phosphate | ATP + 2-Dehydro-D-gluconate → ADP + 6-Phospho-2-dehydro-D-gluconate | cytosol | 2.7.1.13 | PA2261 | -
6-phospho-D-gluconate:NADP+ 2-oxidoreductase | NADPH + H+ + 6-Phospho-2-dehydro-D-gluconate → NADP + 6-Phospho-D-gluconate | cytosol | 1.1.1.43 | PA2263 | -
Deoxyribokinase | ATP + Thyminose ⇌ ADP + deoxyribose-5-phosphate | cytosol | 2.7.1.15 | rbsK | -
D-Gluconate dehydrogenase (NADP) (inner membrane) | NADP [cytosol] + GLCN [periplasm] → NADPH [cytosol] + H+ [cytosol] + 2-Dehydro-D-gluconate [periplasm] | several | 1.1.1.215 | PA2264 and PA2265 and PA2266 | -
D-Gluconate dehydrogenase (FAD) (inner membrane) | FAD [cytosol] + GLCN [periplasm] → FADH2 [cytosol] + 2-Dehydro-D-gluconate [periplasm] | several | 1.1.99.3 | PA2264 and PA2265 and PA2266 | -
D-Gluconate dehydrogenase (NAD) (inner membrane) | NAD [cytosol] + GLCN [periplasm] → NADH [cytosol] + H+ [cytosol] + 2-Dehydro-D-gluconate [periplasm] | several | - | PA2264 and PA2265 and PA2266 | -
Glucose dehydrogenase (NADP) (inner membrane) | NADP [cytosol] + D-Glucose [periplasm] → NADPH [cytosol] + H+ [cytosol] + Gluconolactone [periplasm] | several | - | gcd | -
quinoprotein glucose dehydrogenase | Ubiquinone-8 [cytosol] + D-Glucose [periplasm] → Ubiquinol-8 [cytosol] + Gluconolactone [periplasm] | several | - | gcd | -

Subsystem: Pentose phosphate pathway